KBase model GCF_000015125.1: D-Glutamine and D-glutamate metabolism
Organism: Chlorobium phaeobacteroides DSM 266
3 reactions and 3 genes.
The model file names no subsystems; reactions are grouped by the subsystem or pathway that their identifiers have in BiGG, VMH, KEGG or MetaCyc, so a group may be only a fragment of its pathway.

1. UDP-N-acetylmuramate:L-alanine ligase (ADP-forming) (rxn02286_c0), EC 6.3.2.8
   ATP + L-Alanine + UDP-MurNAc -> ADP + Phosphate + H+ + UDP-N-acetylmuramoyl-L-alanine  (cytosol)
   Genes: CPHA266_RS14105
   KEGG R03193

2. UDP-N-acetylmuramoyl-L-alanine:D-glutamate ligase(ADP-forming) (rxn02008_c0), EC 6.3.2.9
   ATP + D-Glutamate + UDP-N-acetylmuramoyl-L-alanine -> ADP + Phosphate + H+ + UDP-N-acetylmuramoyl-L-alanyl-D-glutamate  (cytosol)
   Genes: CPHA266_RS14120
   KEGG R02783

3. glutamate racemase (rxn00193_c0), EC 5.1.1.3
   L-Glutamate <-> D-Glutamate  (cytosol)
   Genes: CPHA266_RS02155
   KEGG R00260

Genes: CPHA266_RS14105, CPHA266_RS14120, CPHA266_RS02155